A KEGG organism pathway
Organism: Caldicellulosiruptor bescii (Prokaryotes > Bacteria > other Bacillota > Caldicellulosiruptor)
Derived from the reference map by orthology, which does not show that the pathway is active here.

[Reaction sequence 1]
1) D-Fructose 6-phosphate + D-Glyceraldehyde 3-phosphate <=> D-Erythrose 4-phosphate + D-Xylulose 5-phosphate (R01067, EC 2.2.1.1). Catalysed by transketolase: Athe_2059, Athe_2060, Athe_2328.
2) D-Erythrose 4-phosphate + D-Fructose 6-phosphate <=> Sedoheptulose 7-phosphate + D-Glyceraldehyde 3-phosphate. Sedoheptulose 7-phosphate + D-Glyceraldehyde 3-phosphate <=> D-Erythrose 4-phosphate + D-Fructose 6-phosphate (R08575, EC 2.2.1.2). Catalysed by transaldolase: Athe_1489.
3) Sedoheptulose 7-phosphate + D-Glyceraldehyde 3-phosphate <=> D-Ribose 5-phosphate + D-Xylulose 5-phosphate (R01641, EC 2.2.1.1). Catalysed by transketolase: Athe_2059, Athe_2060, Athe_2328.
4) D-Xylulose 5-phosphate <=> D-Ribulose 5-phosphate. D-Ribulose 5-phosphate <=> D-Xylulose 5-phosphate (R01529, EC 5.1.3.1). Catalysed by ribulose-phosphate 3-epimerase: Athe_1047.
5) D-Ribulose 5-phosphate <=> D-Ribose 5-phosphate. D-Ribose 5-phosphate <=> D-Ribulose 5-phosphate (R01056, EC 5.3.1.6). Catalysed by ribose 5-phosphate isomerase B: Athe_0632.

[Reaction sequence 2]
1) Acetyl-CoA <=> Acetyl phosphate. Acetyl-CoA + Orthophosphate <=> CoA + Acetyl phosphate (R00230, EC 2.3.1.8). Catalysed by phosphate acetyltransferase: Athe_1494.
2) Acetyl phosphate <=> Acetate. ATP + Acetate <=> ADP + Acetyl phosphate (R00315, EC 2.7.2.1). Catalysed by acetate kinase: Athe_1493.

[Reaction sequence 3 (genes listed for only part of it)]
1) CO2 + D-Ribulose 1,5-bisphosphate <=> 3-Phospho-D-glycerate. Reaction R00024. No gene is listed for this step.
2) 3-Phospho-D-glycerate <=> 3-Phospho-D-glyceroyl phosphate. ATP + 3-Phospho-D-glycerate <=> ADP + 3-Phospho-D-glyceroyl phosphate (R01512, EC 2.7.2.3). Catalysed by phosphoglycerate kinase: Athe_1405.
3) 3-Phospho-D-glyceroyl phosphate <=> D-Glyceraldehyde 3-phosphate. D-Glyceraldehyde 3-phosphate + Orthophosphate + NAD+ <=> 3-Phospho-D-glyceroyl phosphate + NADH + H+ (R01061, EC 1.2.1.12). Catalysed by glyceraldehyde 3-phosphate dehydrogenase (phosphorylating): Athe_1406.
4) D-Glyceraldehyde 3-phosphate <=> Glycerone phosphate (R01015, EC 5.3.1.1). Catalysed by triosephosphate isomerase (TIM): Athe_1405.
5) D-Glyceraldehyde 3-phosphate + Glycerone phosphate <=> D-Fructose 1,6-bisphosphate. D-Fructose 1,6-bisphosphate <=> Glycerone phosphate + D-Glyceraldehyde 3-phosphate (R01068, EC 4.1.2.13). Catalysed by fructose-bisphosphate aldolase, class II: Athe_0621, Athe_1995, Athe_2390.
6) D-Fructose 1,6-bisphosphate <=> D-Fructose 6-phosphate. Reaction R00762. No gene is listed for this step.
7) D-Fructose 6-phosphate + D-Glyceraldehyde 3-phosphate <=> D-Erythrose 4-phosphate + D-Xylulose 5-phosphate. Reaction R01067 (Athe_2059, Athe_2060, Athe_2328), as in step 1 of reaction sequence 1.
8) D-Erythrose 4-phosphate + Glycerone phosphate <=> Sedoheptulose 1,7-bisphosphate. Sedoheptulose 1,7-bisphosphate <=> Glycerone phosphate + D-Erythrose 4-phosphate (R01829, EC 4.1.2.13). Catalysed by fructose-bisphosphate aldolase, class II: Athe_0621, Athe_1995, Athe_2390.
9) From the product of step 7: D-Erythrose 4-phosphate + D-Fructose 6-phosphate <=> Sedoheptulose 7-phosphate + D-Glyceraldehyde 3-phosphate. Reaction R08575 (Athe_1489), as in step 2 of reaction sequence 1.
10) From the product of step 8: Sedoheptulose 1,7-bisphosphate <=> Sedoheptulose 7-phosphate. Reaction R01845. No gene is listed for this step.
11) Sedoheptulose 7-phosphate + D-Glyceraldehyde 3-phosphate <=> D-Ribose 5-phosphate + D-Xylulose 5-phosphate. Reaction R01641 (Athe_2059, Athe_2060, Athe_2328), as in step 3 of reaction sequence 1.
12) D-Ribose 5-phosphate <=> D-Ribulose 5-phosphate. Reaction R01056 (Athe_0632), as in step 5 of reaction sequence 1.
13) From the product of step 11: D-Xylulose 5-phosphate <=> D-Ribulose 5-phosphate. Reaction R01529 (Athe_1047), as in step 4 of reaction sequence 1.
14) D-Ribulose 5-phosphate <=> D-Ribulose 1,5-bisphosphate. Reaction R01523. No gene is listed for this step.

[Reaction sequence 4 (genes listed for only part of it)]
1) beta-D-Glucose 6-phosphate <=> D-Glucono-1,5-lactone 6-phosphate. Reaction R02736 or R10907. No gene is listed for this step.
2) D-Glucono-1,5-lactone 6-phosphate <=> 6-Phospho-D-gluconate. Reaction R02035. No gene is listed for this step.
3) 6-Phospho-D-gluconate <=> D-Ribulose 5-phosphate. Reaction R01528 or R10221. No gene is listed for this step.
4) D-Ribulose 5-phosphate <=> D-Xylulose 5-phosphate. Reaction R01529 (Athe_1047), as in step 4 of reaction sequence 1.
5) From the product of step 3: D-Ribulose 5-phosphate <=> D-Ribose 5-phosphate. Reaction R01056 (Athe_0632), as in step 5 of reaction sequence 1.
6) D-Ribose 5-phosphate + D-Xylulose 5-phosphate <=> Sedoheptulose 7-phosphate + D-Glyceraldehyde 3-phosphate. Reaction R01641 (Athe_2059, Athe_2060, Athe_2328), as in step 3 of reaction sequence 1.
7) Sedoheptulose 7-phosphate + D-Glyceraldehyde 3-phosphate <=> D-Erythrose 4-phosphate + D-Fructose 6-phosphate. Reaction R08575 (Athe_1489), as in step 2 of reaction sequence 1.
8) D-Erythrose 4-phosphate + D-Xylulose 5-phosphate <=> D-Fructose 6-phosphate + D-Glyceraldehyde 3-phosphate. Reaction R01067 (Athe_2059, Athe_2060, Athe_2328), as in step 1 of reaction sequence 1.
9) D-Fructose 6-phosphate <=> alpha-D-Glucose 6-phosphate. alpha-D-Glucose 6-phosphate <=> D-Fructose 6-phosphate (R13199, EC 5.3.1.9). Catalysed by glucose/mannose-6-phosphate isomerase: Athe_0619.
10) alpha-D-Glucose 6-phosphate <=> beta-D-Glucose 6-phosphate (R02739, EC 5.3.1.9). Catalysed by glucose/mannose-6-phosphate isomerase: Athe_0619.

[Reaction sequence 5 (genes listed for only part of it)]
1) D-Gluconic acid <=> 2-Dehydro-3-deoxy-D-gluconate. Reaction R01538. No gene is listed for this step.
2) 2-Dehydro-3-deoxy-D-gluconate <=> 2-Dehydro-3-deoxy-6-phospho-D-gluconate. ATP + 2-Dehydro-3-deoxy-D-gluconate <=> ADP + 2-Dehydro-3-deoxy-6-phospho-D-gluconate (R01541, EC 2.7.1.45). Catalysed by 2-dehydro-3-deoxygluconokinase: Athe_2385.
3) 2-Dehydro-3-deoxy-6-phospho-D-gluconate <=> D-Glyceraldehyde 3-phosphate + Pyruvate (R05605, EC 4.1.2.14). Catalysed by 2-dehydro-3-deoxyphosphogluconate aldolase / (4S)-4-hydroxy-2-oxoglutarate aldolase: Athe_2386.
4) D-Glyceraldehyde 3-phosphate <=> 3-Phospho-D-glyceroyl phosphate. Reaction R01061 (Athe_1406), as in step 3 of reaction sequence 3.
5) 3-Phospho-D-glyceroyl phosphate <=> 3-Phospho-D-glycerate. Reaction R01512 (Athe_1405), as in step 2 of reaction sequence 3.

[Further reactions]
Fumarate <=> (S)-Malate. (S)-Malate <=> Fumarate + H2O (R01082, EC 4.2.1.2). Catalysed by fumarate hydratase subunit alpha: Athe_2746; fumarate hydratase subunit beta: Athe_0510.
Acetyl-CoA <=> Pyruvate. 2 Reduced ferredoxin + Acetyl-CoA + CO2 + 2 H+ <=> 2 Oxidized ferredoxin + Pyruvate + CoA (R01196, EC 1.2.7.1, 1.2.7.11). Catalysed by pyruvate ferredoxin oxidoreductase alpha subunit: Athe_0876, Athe_1708; pyruvate ferredoxin oxidoreductase beta subunit: Athe_0877; pyruvate ferredoxin oxidoreductase delta subunit: Athe_0875; pyruvate ferredoxin oxidoreductase gamma subunit: Athe_0874, Athe_1709; 2-oxoglutarate/2-oxoacid ferredoxin oxidoreductase subunit alpha: Athe_1096; 2-oxoglutarate/2-oxoacid ferredoxin oxidoreductase subunit beta: Athe_1097.
Pyruvate <=> Phosphoenolpyruvate. ATP + Pyruvate + Orthophosphate <=> AMP + Phosphoenolpyruvate + Diphosphate (R00206, EC 2.7.9.1). Catalysed by pyruvate, orthophosphate dikinase: Athe_1409.
Succinyl-CoA <=> 2-Oxoglutarate. 2 Reduced ferredoxin + Succinyl-CoA + CO2 + 2 H+ <=> 2 Oxidized ferredoxin + 2-Oxoglutarate + CoA (R01197, EC 1.2.7.11, 1.2.7.3). Catalysed by 2-oxoglutarate/2-oxoacid ferredoxin oxidoreductase subunit alpha: Athe_1096; 2-oxoglutarate/2-oxoacid ferredoxin oxidoreductase subunit beta: Athe_1097; 2-oxoglutarate ferredoxin oxidoreductase subunit delta: Athe_1095; 2-oxoglutarate ferredoxin oxidoreductase subunit gamma: Athe_1098.
Isocitrate <=> cis-Aconitate. Isocitrate <=> cis-Aconitate + H2O (R01900, EC 4.2.1.3). Catalysed by aconitate hydratase: Athe_0524.
cis-Aconitate <=> Citrate. Citrate <=> cis-Aconitate + H2O (R01325, EC 4.2.1.3). Catalysed by aconitate hydratase: Athe_0524.
Oxaloacetate + Acetyl-CoA <=> Citrate. Citrate + CoA <=> Acetyl-CoA + H2O + Oxaloacetate (R00351, EC 2.3.3.3). Catalysed by citrate (Re)-synthase: Athe_0518, Athe_2226.
2-Oxoglutarate <=> L-Glutamate. L-Glutamate + NADP+ + H2O <=> 2-Oxoglutarate + Ammonia + NADPH + H+ (R00248, EC 1.4.1.13). Catalysed by glutamate synthase (NADPH) small chain: Athe_0644.
Glycine <=> L-Serine. 5,10-Methylenetetrahydrofolate + Glycine + H2O <=> Tetrahydrofolate + L-Serine (R00945, EC 2.1.2.1). Catalysed by glycine hydroxymethyltransferase: Athe_1060.
Hydroxypyruvate <=> D-Glycerate. D-Glycerate + NAD+ <=> Hydroxypyruvate + NADH + H+ (R01388, EC 1.1.1.26). Catalysed by glyoxylate reductase: Athe_2388.
D-Glycerate <=> 2-Phospho-D-glycerate. D-Glycerate + ATP <=> 2-Phospho-D-glycerate + ADP (R08572, EC 2.7.1.165). Catalysed by glycerate 2-kinase: Athe_2071.
2-Phospho-D-glycerate <=> Phosphoenolpyruvate. 2-Phospho-D-glycerate <=> Phosphoenolpyruvate + H2O (R00658, EC 4.2.1.11). Catalysed by enolase 1/2/3: Athe_1403.
Phenylacetic acid <=> Phenylacetyl-CoA. ATP + Phenylacetic acid + CoA <=> AMP + Diphosphate + Phenylacetyl-CoA (R02539, EC 6.2.1.30). Catalysed by phenylacetate-CoA ligase: Athe_1010, Athe_1504, Athe_1507.
CO2 <=> Formylmethanofuran. Formylmethanofuran + 2 Oxidized ferredoxin + H2O <=> Methanofuran + 2 Reduced ferredoxin + CO2 + 2 H+ (R03015, EC 1.2.7.12). Catalysed by formylmethanofuran dehydrogenase subunit E: Athe_0277, Athe_0299.
CO2 <=> CO. CO + H2O + 2 Oxidized ferredoxin <=> CO2 + 2 Reduced ferredoxin + 2 H+ (R07157, EC 1.2.7.4). Catalysed by anaerobic carbon-monoxide dehydrogenase iron sulfur subunit: Athe_0820, Athe_2359.
Formate + Tetrahydrofolate <=> 10-Formyltetrahydrofolate. Tetrahydrofolate + Formate + ATP <=> ADP + Orthophosphate + 10-Formyltetrahydrofolate (R00943, EC 6.3.4.3). Catalysed by formate--tetrahydrofolate ligase: Athe_2208.
10-Formyltetrahydrofolate <=> 5,10-Methenyltetrahydrofolate. 5,10-Methenyltetrahydrofolate + H2O <=> 10-Formyltetrahydrofolate + H+ (R01655, EC 3.5.4.9). Catalysed by methylenetetrahydrofolate dehydrogenase (NADP+) / methenyltetrahydrofolate cyclohydrolase: Athe_0982.
5,10-Methenyltetrahydrofolate <=> 5,10-Methylenetetrahydrofolate. 5,10-Methylenetetrahydrofolate + NADP+ <=> 5,10-Methenyltetrahydrofolate + NADPH (R01220, EC 1.5.1.5). Catalysed by methylenetetrahydrofolate dehydrogenase (NADP+) / methenyltetrahydrofolate cyclohydrolase: Athe_0982.
5,10-Methylenetetrahydrofolate <=> 5-Methyltetrahydrofolate. 5-Methyltetrahydrofolate + NAD+ <=> 5,10-Methylenetetrahydrofolate + NADH + H+ (R07168, EC 1.5.1.54). Catalysed by methionine synthase / methylenetetrahydrofolate reductase (NADH): Athe_0325.
Acetyl-CoA + Tetrahydrofolate <=> CO + 5-Methyltetrahydrofolate. Tetrahydrofolate + Acetyl-CoA <=> 5-Methyltetrahydrofolate + CoA + CO (R10243, EC 2.1.1.258). Catalysed by 5-methyltetrahydrofolate corrinoid/iron sulfur protein methyltransferase: Athe_0749.
Fumarate <=> Succinate. Fumarate + Coenzyme M + Coenzyme B <=> Succinate + Coenzyme M 7-mercaptoheptanoylthreonine-phosphate heterodisulfide (R10660, EC 1.3.4.1). Catalysed by fumarate reductase (CoM/CoB) subunit A: Athe_2084.
(2R)-O-Phospho-3-sulfolactate <=> (2R)-3-Sulfolactate. (2R)-O-Phospho-3-sulfolactate + H2O <=> (2R)-3-Sulfolactate + Orthophosphate (R05789, EC 3.1.3.71). Catalysed by 2-phosphosulfolactate phosphatase: Athe_0305.
D-Glyceraldehyde <=> D-Glycerate. D-Glyceraldehyde + H2O + Oxidized ferredoxin <=> D-Glycerate + H+ + Reduced ferredoxin (R08571, EC 1.2.7.5). Catalysed by aldehyde:ferredoxin oxidoreductase: Athe_0821.
L-Aspartate <=> 4-Phospho-L-aspartate. ATP + L-Aspartate <=> ADP + 4-Phospho-L-aspartate (R00480, EC 2.7.2.4). Catalysed by aspartate kinase: Athe_1961.
4-Phospho-L-aspartate <=> L-Aspartate 4-semialdehyde. L-Aspartate 4-semialdehyde + Orthophosphate + NADP+ <=> 4-Phospho-L-aspartate + NADPH + H+ (R02291, EC 1.2.1.11). Catalysed by aspartate-semialdehyde dehydrogenase: Athe_1135.
L-Ribulose 5-phosphate <=> D-Xylulose 5-phosphate (R05850, EC 5.1.3.4). Catalysed by L-ribulose-5-phosphate 4-epimerase: Athe_2227.
D-Galacturonate <=> D-Tagaturonate (R01983, EC 5.3.1.12). Catalysed by glucuronate isomerase: Athe_1402.
D-Fructose 6-phosphate <=> D-Fructose 1,6-bisphosphate. ATP + D-Fructose 6-phosphate <=> ADP + D-Fructose 1,6-bisphosphate (R00756, EC 2.7.1.11). Catalysed by 6-phosphofructokinase 1: Athe_1265; ATP-dependent phosphofructokinase / diphosphate-dependent phosphofructokinase: Athe_1824.
Sulfate <=> Adenylyl sulfate. ATP + Sulfate <=> Diphosphate + Adenylyl sulfate (R00529, EC 2.7.7.4). Catalysed by sulfate adenylyltransferase subunit 1: Athe_1194; sulfate adenylyltransferase subunit 2: Athe_1193.
Sulfite <=> Hydrogen sulfide. Hydrogen sulfide + 3 NADP+ + 3 H2O <=> Sulfite + 3 NADPH + 3 H+ (R00858, EC 1.8.1.2). Catalysed by anaerobic sulfite reductase subunit C: Athe_1188.
Adenylyl sulfate <=> Sulfite. AMP + Sulfite + FAD <=> Adenylyl sulfate + FADH2 (R08553, EC 1.8.99.2). Catalysed by adenylylsulfate reductase, subunit A: Athe_1191; adenylylsulfate reductase, subunit B: Athe_1192.
(Z)-But-2-ene-1,2,3-tricarboxylate <=> (2S,3R)-3-Hydroxybutane-1,2,3-tricarboxylate. (2S,3R)-3-Hydroxybutane-1,2,3-tricarboxylate <=> (Z)-But-2-ene-1,2,3-tricarboxylate + H2O (R04425, EC 4.2.1.99). Catalysed by aconitate hydratase A / 2-methylisocitrate dehydratase: Athe_0524.
Glycolate <=> Glyoxylate. Glycolate + NAD+ <=> Glyoxylate + NADH + H+ (R00717, EC 1.1.1.26). Catalysed by glyoxylate reductase: Athe_2388.
Pyruvate <=> Phosphoenolpyruvate. ATP + Pyruvate <=> ADP + Phosphoenolpyruvate (R00200, EC 2.7.1.40). Catalysed by pyruvate kinase: Athe_1266.
Pyruvate <=> Acetyl-CoA. Pyruvate + CoA + NAD+ <=> Acetyl-CoA + CO2 + NADH + H+ (R00209, EC 1.2.1.104). Catalysed by dihydrolipoyl dehydrogenase: Athe_0703; pyruvate dehydrogenase E2 component (dihydrolipoyllysine-residue acetyltransferase): Athe_0702.
Oxaloacetate <=> Phosphoenolpyruvate. GTP + Oxaloacetate <=> GDP + Phosphoenolpyruvate + CO2 (R00431, EC 4.1.1.32). Catalysed by phosphoenolpyruvate carboxykinase (GTP): Athe_0393.
Oxaloacetate <=> Phosphoenolpyruvate. ITP + Oxaloacetate <=> IDP + Phosphoenolpyruvate + CO2 (R00726, EC 4.1.1.32). Catalysed by phosphoenolpyruvate carboxykinase (GTP): Athe_0393.
L-Glutamate <=> L-Glutamine. 2 L-Glutamate + NADP+ <=> L-Glutamine + 2-Oxoglutarate + NADPH + H+ (R00114, EC 1.4.1.13). Catalysed by glutamate synthase (NADPH) small chain: Athe_0644.
2-Oxoglutarate <=> Succinyl-CoA. 2-Oxoglutarate + CoA + NAD+ <=> Succinyl-CoA + CO2 + NADH + H+ (R08549, EC 1.2.1.105). Catalysed by dihydrolipoyl dehydrogenase: Athe_0703.
L-Glutamate <=> L-Glutamyl-tRNA(Glu). tRNA(Glu) + L-Glutamate + ATP <=> L-Glutamyl-tRNA(Glu) + Diphosphate + AMP (R05578, EC 6.1.1.17). Catalysed by glutamyl-tRNA synthetase: Athe_0941.
L-Glutamyl-tRNA(Glu) <=> (S)-4-Amino-5-oxopentanoate. L-Glutamyl-tRNA(Glu) + NADPH + H+ <=> (S)-4-Amino-5-oxopentanoate + tRNA(Glu) + NADP+ (R04109, EC 1.2.1.70). Catalysed by glutamyl-tRNA reductase: Athe_1195.
(S)-4-Amino-5-oxopentanoate <=> 5-Aminolevulinate. 5-Aminolevulinate <=> (S)-4-Amino-5-oxopentanoate (R02272, EC 5.4.3.8). Catalysed by glutamate-1-semialdehyde 2,1-aminomutase: Athe_1201.
5-Aminolevulinate <=> Porphobilinogen. 2 5-Aminolevulinate <=> Porphobilinogen + 2 H2O (R00036, EC 4.2.1.24). Catalysed by porphobilinogen synthase: Athe_1200.
Porphobilinogen <=> Hydroxymethylbilane. 4 Porphobilinogen + H2O <=> Hydroxymethylbilane + 4 Ammonia (R00084, EC 2.5.1.61). Catalysed by hydroxymethylbilane synthase: Athe_1198.
Hydroxymethylbilane <=> Uroporphyrinogen III. Hydroxymethylbilane <=> Uroporphyrinogen III + H2O (R03165, EC 4.2.1.75). Catalysed by uroporphyrinogen III methyltransferase / synthase: Athe_1199.
Uroporphyrinogen III <=> Precorrin 2. 2 S-Adenosyl-L-methionine + Uroporphyrinogen III <=> 2 S-Adenosyl-L-homocysteine + Precorrin 2 (R03194, EC 2.1.1.107). Catalysed by uroporphyrinogen III methyltransferase / synthase: Athe_1199.
Isocitrate <=> 2-Oxoglutarate. Isocitrate + NAD+ <=> 2-Oxoglutarate + CO2 + NADH + H+ (R00709, EC 1.1.1.41). Catalysed by isocitrate dehydrogenase (NAD+): Athe_0525.
3-Phospho-D-glycerate <=> 3-Phosphonooxypyruvate. 3-Phospho-D-glycerate + NAD+ <=> 3-Phosphonooxypyruvate + NADH + H+ (R01513, EC 1.1.1.95). Catalysed by D-3-phosphoglycerate dehydrogenase / 2-oxoglutarate reductase: Athe_1994, Athe_2125.
Glycerone phosphate <=> Methylglyoxal. Glycerone phosphate <=> Methylglyoxal + Orthophosphate (R01016, EC 4.2.3.3). Catalysed by methylglyoxal synthase: Athe_1309.
D-Fructose 6-phosphate <=> D-Fructose 1,6-bisphosphate. Diphosphate + D-Fructose 6-phosphate <=> Orthophosphate + D-Fructose 1,6-bisphosphate (R00764, EC 2.7.1.90). Catalysed by ATP-dependent phosphofructokinase / diphosphate-dependent phosphofructokinase: Athe_1824.
D-Ribose 5-phosphate <=> 5-Phospho-alpha-D-ribose 1-diphosphate. ATP + D-Ribose 5-phosphate <=> AMP + 5-Phospho-alpha-D-ribose 1-diphosphate (R01049, EC 2.7.6.1). Catalysed by ribose-phosphate pyrophosphokinase: Athe_0636.
Glutaconyl-1-CoA <=> Crotonoyl-CoA. Glutaconyl-1-CoA <=> Crotonoyl-CoA + CO2 (R03028, EC 1.3.8.6, 7.2.4.5). Catalysed by glutaconyl-CoA/methylmalonyl-CoA decarboxylase subunit gamma: Athe_1318.
L-Serine <=> O-Acetyl-L-serine. L-Serine + Acetyl-CoA <=> O-Acetyl-L-serine + CoA (R00586, EC 2.3.1.30). Catalysed by serine O-acetyltransferase: Athe_2254.
Hydrogen sulfide + O-Acetyl-L-serine <=> Acetate + L-Cysteine. O-Acetyl-L-serine + Hydrogen sulfide <=> L-Cysteine + Acetate (R00897, EC 2.5.1.47). Catalysed by cysteine synthase: Athe_1165, Athe_1615.
L-Serine <=> 5,10-Methylenetetrahydromethanopterin. L-Serine + 5,6,7,8-Tetrahydromethanopterin <=> 5,10-Methylenetetrahydromethanopterin + Glycine + H2O (R09099, EC 2.1.2.1). Catalysed by glycine hydroxymethyltransferase: Athe_1060.
2-Phospho-D-glycerate <=> 3-Phospho-D-glycerate (R01518, EC 5.4.2.12). Catalysed by 2,3-bisphosphoglycerate-independent phosphoglycerate mutase: Athe_1404.
alpha-D-Glucose 6-phosphate <=> beta-D-Fructose 6-phosphate (R02740, EC 5.3.1.9). Catalysed by glucose/mannose-6-phosphate isomerase: Athe_0619.
Formylmethanofuran <=> Formate. Formylmethanofuran + H2O <=> Formate + Methanofuran (R08060, EC 1.2.7.12). Catalysed by formylmethanofuran dehydrogenase subunit E: Athe_0277, Athe_0299.
2-Dehydro-3-deoxy-D-gluconate <=> (4S)-4,6-Dihydroxy-2,5-dioxohexanoate. 2-Dehydro-3-deoxy-D-gluconate + NAD+ <=> (4S)-4,6-Dihydroxy-2,5-dioxohexanoate + NADH + H+ (R01542, EC 1.1.1.127). Catalysed by 2-dehydro-3-deoxy-D-gluconate 5-dehydrogenase: Athe_2383.
L-Aspartate 4-semialdehyde <=> (2S,4S)-4-Hydroxy-2,3,4,5-tetrahydrodipicolinate. L-Aspartate 4-semialdehyde + Pyruvate <=> (2S,4S)-4-Hydroxy-2,3,4,5-tetrahydrodipicolinate + H2O (R10147, EC 4.3.3.7). Catalysed by 4-hydroxy-tetrahydrodipicolinate synthase: Athe_1134.
Ammonia <=> L-Glutamine. ATP + L-Glutamate + Ammonia <=> ADP + Orthophosphate + L-Glutamine (R00253, EC 6.3.1.2). Catalysed by glutamine synthetase: Athe_0643.
3'-Phosphoadenylyl sulfate <=> Adenylyl sulfate. 3'-Phosphoadenylyl sulfate + H2O <=> Adenylyl sulfate + Orthophosphate (R00508, EC 3.1.3.7). Catalysed by bifunctional oligoribonuclease and PAP phosphatase NrnA: Athe_1053.
Hydrogen sulfide <=> Sulfite. Sulfite + 3 NADH + 3 H+ <=> Hydrogen sulfide + 3 NAD+ + 3 H2O (R10146). Catalysed by anaerobic sulfite reductase subunit C: Athe_1188.
Parapyruvate <=> Pyruvate. Parapyruvate <=> 2 Pyruvate (R00008, EC 4.1.3.17). Catalysed by 4-hydroxy-4-methyl-2-oxoglutarate aldolase: Athe_0205.
D-Glucose 1-phosphate <=> UDP-glucose. UTP + D-Glucose 1-phosphate <=> Diphosphate + UDP-glucose (R00289, EC 2.7.7.9). Catalysed by UTP--glucose-1-phosphate uridylyltransferase: Athe_1151.
4-Carboxy-4-hydroxy-2-oxoadipate <=> Pyruvate + Oxaloacetate. 4-Carboxy-4-hydroxy-2-oxoadipate <=> Oxaloacetate + Pyruvate (R00350, EC 4.1.3.17). Catalysed by 4-hydroxy-4-methyl-2-oxoglutarate aldolase: Athe_0205.
O-Phospho-L-serine <=> L-Serine. O-Phospho-L-serine + H2O <=> L-Serine + Orthophosphate (R00582, EC 3.1.3.3). Catalysed by phosphoserine phosphatase: Athe_1322.
Ethanol <=> Acetaldehyde. Ethanol + NAD+ <=> Acetaldehyde + NADH + H+ (R00754, EC 1.1.1.1). Catalysed by alcohol dehydrogenase: Athe_2244.
D-Fructose 1-phosphate <=> Glycerone phosphate. D-Fructose 1-phosphate <=> Glycerone phosphate + D-Glyceraldehyde (R02568, EC 4.1.2.13). Catalysed by fructose-bisphosphate aldolase, class II: Athe_0621, Athe_1995, Athe_2390.
beta-D-Glucose <=> beta-D-Glucose 6-phosphate. ATP + beta-D-Glucose <=> ADP + beta-D-Glucose 6-phosphate (R01600, EC 2.7.1.2). Catalysed by glucokinase: Athe_0552.
alpha-D-Glucose <=> alpha-D-Glucose 6-phosphate. ATP + alpha-D-Glucose <=> ADP + alpha-D-Glucose 6-phosphate (R01786, EC 2.7.1.2). Catalysed by glucokinase: Athe_0552.
D-Glucuronate <=> D-Fructuronate (R01482, EC 5.3.1.12). Catalysed by glucuronate isomerase: Athe_1402.
L-Homoserine <=> O-Phospho-L-homoserine. ATP + L-Homoserine <=> ADP + O-Phospho-L-homoserine (R01771, EC 2.7.1.39). Catalysed by homoserine kinase: Athe_1960.
O-Phospho-L-homoserine <=> L-Threonine. O-Phospho-L-homoserine + H2O <=> L-Threonine + Orthophosphate (R01466, EC 4.2.3.1). Catalysed by threonine synthase: Athe_0655.
L-Homoserine <=> L-Aspartate 4-semialdehyde. L-Homoserine + NAD+ <=> L-Aspartate 4-semialdehyde + NADH + H+ (R01773, EC 1.1.1.3). Catalysed by homoserine dehydrogenase: Athe_1959.
L-Homoserine <=> L-Aspartate 4-semialdehyde. L-Homoserine + NADP+ <=> L-Aspartate 4-semialdehyde + NADPH + H+ (R01775, EC 1.1.1.3). Catalysed by homoserine dehydrogenase: Athe_1959.
L-Homoserine <=> O-Succinyl-L-homoserine. Succinyl-CoA + L-Homoserine <=> CoA + O-Succinyl-L-homoserine (R01777, EC 2.3.1.46). Catalysed by homoserine O-acetyltransferase/O-succinyltransferase: Athe_1125.
Digalacturonate <=> D-Galacturonate. Digalacturonate + H2O <=> 2 D-Galacturonate (R07413, EC 3.2.1.67). Catalysed by galacturan 1,4-alpha-galacturonidase: Athe_2028.
L-Rhamnose <=> L-Rhamnulose (R02437, EC 5.3.1.14). Catalysed by L-rhamnose isomerase: Athe_0706.
L-Rhamnulose <=> L-Rhamnulose 1-phosphate. ATP + L-Rhamnulose <=> ADP + L-Rhamnulose 1-phosphate (R03014, EC 2.7.1.5). Catalysed by rhamnulokinase: Athe_0841.
(S)-Lactate <=> Pyruvate. (S)-Lactate + NAD+ <=> Pyruvate + NADH + H+ (R00703, EC 1.1.1.27). Catalysed by L-lactate dehydrogenase: Athe_1918.
D-Mannonate <=> D-Fructuronate. D-Mannonate + NAD+ <=> D-Fructuronate + NADH + H+ (R02454, EC 1.1.1.57). Catalysed by fructuronate reductase: Athe_0855.
N-Succinyl-LL-2,6-diaminoheptanedioate <=> LL-2,6-Diaminoheptanedioate. N-Succinyl-LL-2,6-diaminoheptanedioate + H2O <=> Succinate + LL-2,6-Diaminoheptanedioate (R02734, EC 3.5.1.18). Catalysed by succinyl-diaminopimelate desuccinylase: Athe_0431.
LL-2,6-Diaminoheptanedioate <=> meso-2,6-Diaminoheptanedioate (R02735, EC 5.1.1.7). Catalysed by diaminopimelate epimerase: Athe_2115.
meso-2,6-Diaminoheptanedioate <=> L-Lysine. meso-2,6-Diaminoheptanedioate <=> L-Lysine + CO2 (R00451, EC 4.1.1.20). Catalysed by diaminopimelate decarboxylase: Athe_0790.
L-Fucose <=> L-Fuculose (R03163, EC 5.3.1.25, 5.3.1.3). Catalysed by L-fucose/D-arabinose isomerase: Athe_2073.
L-Fuculose 1-phosphate <=> (S)-Lactaldehyde + Glycerone phosphate. L-Fuculose 1-phosphate <=> Glycerone phosphate + (S)-Lactaldehyde (R02262, EC 4.1.2.17). Catalysed by L-fuculose-phosphate aldolase: Athe_0695, Athe_2580.
D-Fructose <=> D-Fructose 1-phosphate. Protein N(pi)-phospho-L-histidine + D-Fructose <=> Protein histidine + D-Fructose 1-phosphate (R03232, EC 2.7.1.202). Catalysed by fructose PTS system EIIBC or EIIC component: Athe_0149.
D-Allose 6-phosphate <=> D-Allulose 6-phosphate (R09030, EC 5.3.1.6). Catalysed by ribose 5-phosphate isomerase B: Athe_0632.
2,3,4,5-Tetrahydrodipicolinate <=> (2S,4S)-4-Hydroxy-2,3,4,5-tetrahydrodipicolinate. 2,3,4,5-Tetrahydrodipicolinate + NAD+ + H2O <=> (2S,4S)-4-Hydroxy-2,3,4,5-tetrahydrodipicolinate + NADH + H+ (R04198, EC 1.17.1.8). Catalysed by 4-hydroxy-tetrahydrodipicolinate reductase: Athe_1133.
2,3,4,5-Tetrahydrodipicolinate <=> (2S,4S)-4-Hydroxy-2,3,4,5-tetrahydrodipicolinate. 2,3,4,5-Tetrahydrodipicolinate + NADP+ + H2O <=> (2S,4S)-4-Hydroxy-2,3,4,5-tetrahydrodipicolinate + NADPH + H+ (R04199, EC 1.17.1.8). Catalysed by 4-hydroxy-tetrahydrodipicolinate reductase: Athe_1133.
N-Succinyl-LL-2,6-diaminoheptanedioate <=> N-Succinyl-2-L-amino-6-oxoheptanedioate. N-Succinyl-LL-2,6-diaminoheptanedioate + 2-Oxoglutarate <=> N-Succinyl-2-L-amino-6-oxoheptanedioate + L-Glutamate (R04475, EC 2.6.1.17). Catalysed by acetylornithine/N-succinyldiaminopimelate aminotransferase: Athe_1837.
trans-3-Chloro-2-propene-1-ol <=> trans-3-Chloroallyl aldehyde. trans-3-Chloro-2-propene-1-ol + NAD+ <=> trans-3-Chloroallyl aldehyde + NADH + H+ (R05233, EC 1.1.1.1). Catalysed by alcohol dehydrogenase: Athe_2244.
cis-3-Chloro-2-propene-1-ol <=> cis-3-Chloroallyl aldehyde. cis-3-Chloro-2-propene-1-ol + NAD+ <=> cis-3-Chloroallyl aldehyde + NADH + H+ (R05234, EC 1.1.1.1). Catalysed by alcohol dehydrogenase: Athe_2244.
D-Mannonate <=> 2-Dehydro-3-deoxy-D-gluconate. D-Mannonate <=> 2-Dehydro-3-deoxy-D-gluconate + H2O (R05606, EC 4.2.1.8). Catalysed by mannonate dehydratase: Athe_0856.
1-Hydroxymethylnaphthalene <=> 1-Naphthaldehyde. 1-Hydroxymethylnaphthalene + NAD+ <=> 1-Naphthaldehyde + NADH + H+ (R06917, EC 1.1.1.1). Catalysed by alcohol dehydrogenase: Athe_2244.
(2-Naphthyl)methanol <=> 2-Naphthaldehyde. (2-Naphthyl)methanol + NAD+ <=> 2-Naphthaldehyde + NADH + H+ (R06927, EC 1.1.1.1). Catalysed by alcohol dehydrogenase: Athe_2244.
2,4-Diamino-6-nitrotoluene <=> 2,4-Diamino-6-hydroxylaminotoluene (R08034, EC 1.2.7.1). Catalysed by pyruvate ferredoxin oxidoreductase alpha subunit: Athe_0876, Athe_1708; pyruvate ferredoxin oxidoreductase beta subunit: Athe_0877; pyruvate ferredoxin oxidoreductase delta subunit: Athe_0875; pyruvate ferredoxin oxidoreductase gamma subunit: Athe_0874, Athe_1709; anaerobic carbon-monoxide dehydrogenase iron sulfur subunit: Athe_0820, Athe_2359.

[Other genes on the map]
Athe_2384: 4-deoxy-L-threo-5-hexosulose-uronate ketol-isomerase [K01815; EC 5.3.1.17]

Name of this pathway: Microbial metabolism in diverse environments - Caldicellulosiruptor bescii
KEGG pathway ate01120
Class: Pathway map

[Modules complete in this genome]
Pentose phosphate pathway, non-oxidative phase, fructose-6P => ribose-5P (M00007)
Phosphate acetyltransferase-acetate kinase pathway, acetyl-CoA => acetate (M00579)
